P3_G12 (Mvgnu/glyclact): genome-scale metabolic model of an organism or community that the file does not name
File P3_G12.xml in the GitHub repository Mvgnu/glyclact.

The model has 2789 reactions, 1821 metabolites and 1154 genes. Metabolites by compartment: cytosol 1192, extracellular space 316, periplasm 313.
The model file names no subsystems; reactions are grouped by the subsystem or pathway that their identifiers have in BiGG, VMH, KEGG or MetaCyc, so a group may be only a fragment of its pathway.

Subsystems (reactions, genes):
- Reactions with no subsystem: 332, 18
- Transport, Inner Membrane: 259, 140
- Transport: 160, 145
- Fatty Acid Metabolism: 135, 15
- Cofactor and Prosthetic Group Biosynthesis: 122, 114
- Alternate Carbon Metabolism: 113, 99
- Nucleotide Salvage Pathway: 103, 68
- Glycerophospholipid metabolism: 96, 13
- Transport, Outer Membrane Porin: 89, 1
- Transport, Outer Membrane: 83, 1
- PHAs Metabolism: 79, 5
- Cell Envelope Biosynthesis: 49, 30
- Transport, extracellular: 48, 47
- Membrane Lipid Metabolism: 48, 28
- Inorganic Ion Transport and Metabolism: 42, 35
- Arginine and proline metabolism: 41, 46
- Amino Acid Metabolism: 33, 9
- Murein Recycling: 30, 16
- Cholesterol degradation: 29, 10
- Transport, ABC system: 29, 27
- Nucleotide Metabolism: 29, 8
- Oxidative Phosphorylation: 27, 34
- Valine, leucine, and isoleucine metabolism: 25, 27
- Alternate Carbon and Nitrogen source, Amines and Polyamines Metabolism: 25, 24
- Glycolysis / Gluconeogenesis: 24, 36
- Purine and Pyrimidine Biosynthesis: 23, 28
- Tyrosine, Tryptophan, and Phenylalanine Metabolism: 22, 26
- Citric Acid Cycle: 19, 25
- Methionine Metabolism: 18, 18
- Threonine and Lysine Metabolism: 17, 30
- Histidine metabolism: 16, 17
- Nitrogen metabolism: 15, 10
- Amino acids and related molecules: 15, 7
- Alternate Carbon and Nitrogen source, Dipeptide Metabolism: 14, 1
- Aromatic Compounds Degradation, B Ketoadipate pathway: 14, 13
- Cofactor and Prosthetic Group Metabolism: 14, 13
- Pyruvate metabolism: 13, 16
- Butanoate metabolism: 13, 14
- Transport, solvent extrusion: 13, 4
- Folate Metabolism: 13, 20
- Lipids: 12, 9
- Murein Biosynthesis: 12, 7
- Glycine and Serine Metabolism: 12, 20
- Lysine metabolism: 11, 8
- Redox Metabolism: 11, 13
- ATP-driven transport: 11, 8
- Lipid Metabolism: 10, 6
- Secondary transporters: 10, 10
- Carbohydrates and related molecules: 10, 6
- Exchange and demand reactions: 10, 0
- Valine, leucine and isoleucine degradation: 10, 18
- Pentose phosphate pathway: 10, 9
- Alternate Carbon and Nitrogen source, D Amino acids Metabolism: 9, 3
- Cysteine Metabolism: 9, 16
- Iron uptake and metabolism: 9, 6
- Alternate Carbon, Levulinate Metabolism: 8, 3
- Propanoate metabolism: 8, 8
- Fatty Acid Degradation: 8, 12
- Alanine and Aspartate Metabolism: 8, 11
- Aromatic Compound degradation: 8, 3
- Polyprenyl Metabolism: 8, 3
- Xenobiotic tolerance: 8, 1
- 4 hydroxyphenylacetate catabolism: 7, 5
- Glycine, serine and threonine metabolism: 7, 9
- Fatty acid activation: 7, 6
- Nucleotides and nucleic acids: 6, 4
- Glyoxylate Metabolism: 6, 8
- Aromatic Compounds Degradation, Nicotinic acid pathway: 6, 3
- Pyrimidine catabolism: 6, 2
- Glyoxylate and dicarboxylate metabolism: 6, 12
- Glutamate metabolism: 6, 11
- Anaplerotic Reactions: 6, 7
- Metabolite Repair: 6, 1
- Fructose and mannose metabolism: 5, 3
- Tryptophan metabolism: 5, 8
- Alternate Carbon and Nitrogen source, Nucleotide Metabolism: 5, 2
- Sulfur metabolism: 5, 7
- Purine metabolism: 5, 5
- Pyrimidine metabolism: 5, 4
- Heavy Metal Tolerance: 5, 3
- Phosphate and sulfur: 5, 2
- Central Metabolism: 5, 7
- Starch and sucrose metabolism: 5, 2
- Alternate Carbon, Ascorbate and Aldarate Metabolism: 4, 2
- Other Amino Acid Metabolism: 4, 6
- Transport of unknown mechanism: 4, 0
- TCA cycle: 4, 5
- Energy Metabolism: 4, 4
- Fatty acid synthesis: 4, 5
- Phenylalanine metabolism: 4, 8
- Glycolysis: 3, 2
- Alternate Carbon and Nitrogen source, Ectoine Metabolism: 3, 3
- Methylglyoxal Metabolism: 3, 9
- Amino acid metabolism: Valine, Leucine and Isoleucine biosynthesis: 3, 2
- Riboflavin metabolism: 3, 3
- Nucleotides: 3, 3
- Glycerolipid metabolism: 3, 11
- Nicotinate and nicotinamide metabolism: 3, 3
- Phenylalanine, tyrosine and tryptophan biosynthesis: 3, 2
- Carbohydrate Metabolism: 3, 3
- Membrane bioenergetics: 3, 2
- Folate biosynthesis: 3, 1
- One carbon pool by folate: 3, 2
- Energy Production and Conversion: 3, 2
- Galactose metabolism: 3, 2
- Terpenoid backbone biosynthesis: 3, 3
- Glutathione metabolism: 3, 5
- Channel-type facilitator: 3, 6
- Inositol phosphate metabolism: 3, 3
- Stickland Reaction: 3, 0
- Vitamin B6 metabolism: 3, 3
- Thiamine metabolism: 3, 3
- Alternate Carbon and Nitrogen source, Hydroxy proline metabolism: 2, 1
- Ubiquinone and other terpenoid-quinone biosynthesis: 2, 1
- Aromatic Acid Breakdown: 2, 2
- Selenoamino acid metabolism: 2, 1
- aminophosphonate metabolism: 2, 1
- Purine metabolism (De novo): 2, 1
- Lysine degradation: 2, 1
- ROS Detoxification: 2, 3
- Phenylacetyl-CoA pathway: 2, 3
- Tyrosine metabolism: 2, 3
- Aromatic Compounds Degradation, Toluene Pathway: 2, 0
- Mannitol Metabolism: 2, 1
- NAD Metabolism: 2, 1
- Biomass and maintenance functions: 2, 2
- Gluconeogenesis: 2, 3
- Phosphonate and phosphate metabolism: 2, 1
- Pentose and glucuronate interconversions: 2, 1
- Cell Wall/Membrane/Envelope Metabolism: 2, 1
- Complex Alcohol Metabolism: 1, 0
- Benzoate degradation: 1, 2
- Urea cycle and metabolism of amino groups: 1, 2
- Cofactor and Prosthetic Group Biosynthesis, Thiamine Metabolism: 1, 0
- Aminosugars metabolism: 1, 1
- Vitamins and Cofactor Biosynthesis: 1, 1
- Alternate Carbon, Butanediol Metabolism: 1, 2
- IMP Biosynthesis: 1, 3
- Ubiquinone Biosynthesis: 1, 1
- arsenate detoxification II: 1, 1
- Coenzymes and prosthetic groups: 1, 1
- Carbon metabolism: 1, 2
- Sulfite metabolism: 1, 3
- Formaldehyde Metabolism: 1, 1
- Methane metabolism: 1, 5
- Cholesterol metabolism: 1, 2
- Membrane Metabolism: 1, 0
- PEP-dependent transporter: 1, 1
- Amino acid metabolism: Alanine, Aspartate and Glutamate metabolism: 1, 1
- Photorespiration/Glyoxylate Degredation: 1, 1
- Teichoic acid biosynthesis: 1, 1
- Heme Degradation: 1, 1
- Fatty acid elongation: 1, 3
- Respiratory chain: 1, 1
- Photosynthesis: 1, 1
- Cofactor and Prosthetic Group Biosynthesis, Terpenoid backbone biosynthesis: 1, 1
- beta-Alanine metabolism: 1, 1
- Other: 1, 0
- NO3 transport: 1, 1
- Glyoxylate Biosynthesis: 1, 0
- Pantothenate and CoA biosynthesis: 1, 0
- CoA Biosynthesis: 1, 1
- Translation: 1, 0
- Pyridoxine Metabolism: 1, 1
- Oxidoreduction of electron transfer metabolites: 1, 1
- Sulfur Cysteine and methionine metabolism: 1, 0
- Aminosugar metabolism: 1, 2
- Peptidoglycan Metabolism: 1, 1
- UREA CYCLE: 1, 5

Biomass reaction Biomass reaction: 0.000223 10-Formyltetrahydrofolate + 0.513689 L-Alanine + 0.000223 S-Adenosyl-L-methionine + 0.295792 L-Arginine + 0.241055 L-Asparagine + 0.241055 L-Aspartate + 54.1248 ATP + 0.005205 Calcium + 0.005205 Chloride + 0.000576 Coenzyme A + 0.0001 Co2+ + 0.133508 CTP + 0.000709 Copper + 0.09158 L-Cysteine + 0.026166 DATP + 0.027017 DCTP + 0.027017 DGTP + 0.026166 DTTP + 0.000223 Flavin adenine dinucleotide oxidized + 0.006715 Fe2+ + 0.007808 Iron (Fe3+) + 0.26316 L-Glutamine + 0.26316 L-Glutamate + 0.612638 Glycine + 0.215096 GTP + 48.6015 H2O + 0.094738 L-Histidine + 0.290529 L-Isoleucine + 0.195193 Potassium + 0.450531 L-Leucine + 0.343161 L-Lysine + 0.153686 L-Methionine + 0.008675 Magnesium + 0.000223 5,10-Methylenetetrahydrofolate + 0.000691 Manganese + 0.0001 Menaquinol 8 + 0.001831 Nicotinamide adenine dinucleotide + 0.000447 Nicotinamide adenine dinucleotide phosphate + 0.185265 L-Phenylalanine + 0.221055 L-Proline + 0.000223 Pyridoxal 5'-phosphate + 0.000223 Riboflavin C17H20N4O6 + 0.215792 L-Serine + 0.004338 Sulfate + 0.000223 5,6,7,8-Tetrahydrofolate + 0.000223 Thiamine diphosphate + 0.253687 L-Threonine + 0.056843 L-Tryptophan + 0.137896 L-Tyrosine + 0.1 Undecaprenyl-diphospho-N-acetylmuramoyl-(N-acetylglucosamine)-L-ala-D-glu-meso-2,6-diaminopimeloyl-D-ala-D-ala + 0.144104 UTP + 0.423162 L-Valine + 0.000341 Zinc => 53.95 ADP + 53.95 H+ + 53.9457 Phosphate + 0.773903 Diphosphate